One subsystem of Path2Models BMID000000140871, a genome-scale metabolic model of Archaeoglobus fulgidus (strain ATCC 49558 / VC-16 / DSM 4304 / JCM 9628 / NBRC 100126): 14 reactions and 14 genes.
The model assigns no subsystems; reactions are grouped by the KEGG pathway of their KEGG reaction, so a group may be only a fragment of its pathway. Arrows are two-way because the pipeline did not curate directions.

1. L-aspartate:NADP+ oxidoreductase (deaminating), EC 1.4.1.21
   H(+) + H(+) + Iminoaspartate + NADPH <=> L-aspartate(1-) + NADP(+)  (intracellular)
   Genes: nadX [AF1838]
   KEGG R07407

2. L-aspartate:NAD+ oxidoreductase (deaminating), EC 1.4.1.21
   H(+) + H(+) + NADH(2-) + Iminoaspartate <=> L-aspartate(1-) + NAD(+)  (intracellular)
   Genes: nadX [AF1838]
   KEGG R07410

3. L-aspartate:oxygen oxidoreductase, EC 1.4.3.16
   H(+) + hydrogen peroxide + Iminoaspartate <=> dioxygen + L-aspartate(1-)  (intracellular)
   Genes: nadX [AF1838]
   KEGG R00481

4. deamido-NAD+:ammonia ligase (AMP-forming), EC 6.3.1.5, 6.3.5.1
   H(+) + diphosphate(3-) + AMP + NAD(+) <=> NH4(+) + ATP + deamido-NAD(2-)  (intracellular)
   Genes: nadE [AF1000] or MetaCyc_GJBC_1022_MONOMER
   KEGG R00189

5. ATP:nicotinamide-nucleotide adenylyltransferase, EC 2.7.7.1, 2.7.7.18
   H(+) + nicotinate beta-D-ribonucleotide + ATP <=> diphosphate(3-) + deamido-NAD(2-)  (intracellular)
   Genes: AF_RS07500 [AF1488] or AF_RS11665 [AF2315]
   KEGG R03005

6. Deamido-NAD+:L-glutamine amido-ligase (AMP-forming), EC 6.3.1.5, 6.3.5.1
   H2O + ATP + deamido-NAD(2-) + L-glutamine zwitterion <=> H(+) + diphosphate(3-) + AMP + NAD(+) + L-glutamate  (intracellular)
   Genes: nadE [AF1000]
   KEGG R00257

7. ATP:nicotinamide-nucleotide adenylyltransferase, EC 2.7.7.1, 2.7.7.18
   H(+) + ATP + beta-nicotinamide D-ribonucleotide <=> diphosphate(3-) + NAD(+)  (intracellular)
   Genes: AF_RS07500 [AF1488] or AF_RS11665 [AF2315] or MetaCyc_GJBC_1522_MONOMER
   KEGG R00137

8. ATP:NAD+ 2'-phosphotransferase, EC 2.7.1.23
   H(+) + NADP(+) + ADP <=> ATP + NAD(+)  (intracellular)
   Genes: nadK [AF2373]
   KEGG R00104

9. NADPH:NAD+ oxidoreductase, EC 1.6.1.1, 1.6.1.2
   NADPH + NAD(+) <=> NADH(2-) + NADP(+)  (intracellular)
   Genes: nadK [AF2373]
   KEGG R00112

10. Nicotinate-nucleotide:pyrophosphate phosphoribosyltransferase (carboxylating), EC 2.4.2.19
   2 H(+) + 5-phosphoribosyl diphosphate + quinolinate(2-) <=> diphosphate(3-) + CO(2) + nicotinate beta-D-ribonucleotide  (intracellular)
   Genes: nadC [AF1839] or MetaCyc_GJBC_1874_MONOMER
   KEGG R03348

11. Nicotinate D-ribonucleotide phosphohydrolase, EC 3.1.3.5
   nicotinate beta-D-ribonucleotide + H2O <=> beta-D-ribosylnicotinate + phosphate  (intracellular)
   Genes: surE [AF0942]
   KEGG R03346

12. Nicotinate D-ribonucleotide:diphosphate phosphoribosyltransferase, EC 2.4.2.11
   H(+) + nicotinate + 5-phosphoribosyl diphosphate <=> diphosphate(3-) + nicotinate beta-D-ribonucleotide  (intracellular)
   Genes: AF_RS04170 [AF0821] or MetaCyc_GJBC_839_MONOMER
   KEGG R01724

13. glycerone phosphate:iminosuccinate alkyltransferase (cyclizing), EC 2.5.1.72
   Iminoaspartate + glycerone phosphate <=> 2 H2O + quinolinate(2-) + phosphate  (intracellular)
   Genes: nadA [AF1837m]
   KEGG R04292

14. Nicotinamide ribonucleotide phosphohydrolase, EC 3.1.3.5
   H2O + beta-nicotinamide D-ribonucleotide <=> beta-nicotinamide D-riboside + phosphate  (intracellular)
   Genes: surE [AF0942] or MetaCyc_GJBC_896_MONOMER
   KEGG R02323

Genes: nadX, nadA, nadC, MetaCyc_GJBC_1874_MONOMER, surE, AF_RS07500, AF_RS11665, nadE, MetaCyc_GJBC_1022_MONOMER, AF_RS04170, MetaCyc_GJBC_839_MONOMER, MetaCyc_GJBC_1522_MONOMER, MetaCyc_GJBC_896_MONOMER, nadK

Subsystem: Nicotinate and nicotinamide metabolism